Chlamydophila pneumoniae AR39 SEED model (ModelSEED/ProjectNotebooks): Mevalonate Branch of Isoprenoid Biosynthesis
Organism: Chlamydia pneumoniae AR39
9 reactions and 7 genes.

1. isopentenyl-diphosphate:NAD(P)+ oxidoreductase, EC 1.17.1.2
   NADPH + H+ + 1-Hydroxy-2-methyl-2-butenyl 4-diphosphate → H2O + NADP + Isopentenyldiphosphate  (cytosol)
   Genes: peg.806

2. di-trans,poly-cis-Decaprenyl-diphosphate:isopentenyl-diphosphate, EC 2.5.1.31
   7 Isopentenyldiphosphate + trans,trans,cis-Geranylgeranyl diphosphate → 7 PPi + Bactoprenyl diphosphate  (cytosol)
   Genes: peg.178

3. Farnesyl diphosphate:Isopentenyl diphosphate farnesyl transferase, EC 2.5.1.-
   Isopentenyldiphosphate + Farnesyldiphosphate → PPi + trans,trans,cis-Geranylgeranyl diphosphate  (cytosol)
   Genes: peg.178

4. 1-Deoxy-D-xylulose-5-phosphate pyruvate-lyase (carboxylating), EC 2.2.1.7
   Pyruvate + H+ + Glyceraldehyde3-phosphate → CO2 + 1-deoxy-D-xylulose5-phosphate  (cytosol)
   Genes: peg.763

5. 1-Deoxy-D-xylulose-5-phosphate isomeroreductase, EC 1.1.1.267
   NADP + 2-C-methyl-D-erythritol4-phosphate ⇌ NADPH + H+ + 1-deoxy-D-xylulose5-phosphate  (cytosol)
   Genes: peg.404

6. dimethyallyl diphosphate:NADP+ oxidoreductase, EC 1.17.1.2
   NADPH + H+ + 1-Hydroxy-2-methyl-2-butenyl 4-diphosphate → H2O + NADP + DMAPP  (cytosol)
   Genes: peg.806

7. CTP: 2-C-Methyl-D-erythritol 4-phosphate cytidylyltransferase, EC 2.7.7.60
   CTP + 2-C-methyl-D-erythritol4-phosphate ⇌ PPi + 4--cytidine5-diphospho-2-C-methyl-D-erythritol  (cytosol)
   Genes: peg.164

8. ATP: 4-(Cytidine 5'-diphospho)-2-C-methyl-D-erythritol, EC 2.7.1.148
   ATP + 4--cytidine5-diphospho-2-C-methyl-D-erythritol ⇌ ADP + 2-phospho-4--cytidine5-diphospho-2-C-methyl-D-erythritol  (cytosol)
   Genes: peg.871

9. 2-Phospho-4-(cytidine 5'-diphospho)-2-C-methyl-D-erythritol, EC 4.6.1.12
   2-phospho-4--cytidine5-diphospho-2-C-methyl-D-erythritol ⇌ CMP + 2-C-methyl-D-erythritol2-4-cyclodiphosphate  (cytosol)
   Genes: peg.195

Genes: peg.195, peg.871, peg.806, peg.178, peg.763, peg.404, peg.164